Anaplerotic Reactions in an organism or community that the file does not name
Subsystem of Ecoli_WT_Glc (lasillje/MSC-Thermo), a genome-scale metabolic model of an organism or community that the file does not name. It holds 6 reactions.
The model file names no subsystems; reactions are grouped by the subsystem or pathway that their identifiers have in BiGG, VMH, KEGG or MetaCyc, so a group may be only a fragment of its pathway.

- Isocitrate ⇌ Glyoxylate + Succinate in the cytosol. Isocitrate lyase (EC 4.1.3.1), no gene assigned.
- Acetyl-CoA + Glyoxylate + H2O ⇌ CoA + mal-L + H+ in the cytosol. Malate synthase (EC 2.3.3.9), no gene assigned.
- mal-L + NAD+ + H2O ⇌ co2tot + NADH + Pyruvate + H+ in the cytosol. Malic enzyme (NAD) (EC 1.1.1.38, 1.1.1.39), no gene assigned.
- mal-L + NADP+ + H2O ⇌ co2tot + NADPH + Pyruvate + H+ in the cytosol. Malic enzyme (NADP) (EC 1.1.1.40), no gene assigned.
- co2tot + Phosphoenolpyruvate ⇌ Oxaloacetate + Phosphate in the cytosol. Phosphoenolpyruvate carboxylase (EC 4.1.1.31), no gene assigned.
- ATP C10H12N5O13P3 + Oxaloacetate + H2O ⇌ ADP C10H12N5O10P2 + co2tot + Phosphoenolpyruvate + H+ in the cytosol. Phosphoenolpyruvate carboxykinase (EC 4.1.1.49), no gene assigned.